A KEGG organism pathway
Organism: Escherichia coli O45:K1:H7 S88 (ExPEC) (Prokaryotes > Bacteria > Enterobacteria > Escherichia)
Projected from a reference pathway through KEGG orthologs, so not all of it need apply to this organism.

Interactions and regulation (reference wiring, genes placed by orthology):
* iscS activates sseA.
* iscS activates tusA.
* tusA activates tusD.
* tusD activates tusC and tusE.
* tusE activates trmU by binding.
* moaD binds moeB.
* moaD activates moaE.
* ynjE is linked to iscS (relation type not given).
* iscS activates moeB.
* tusB activates tusC.
* iscS activates thiI.
* thiI binds thiF.
* thiS activates thiF.

Genes:
* iscS (ECS88_2706): cysteine desulfurase (tRNA sulfurtransferase), PLP-dependent [K04487; EC 2.8.1.7]
* sseA (ECS88_2697): 3-mercaptopyruvate sulfurtransferase [K01011; EC 2.8.1.1, 2.8.1.2]
* tusA (ECS88_3873): sulfurtransferase [K04085; EC 2.8.1.-]
* tusB (ECS88_3731): methylsulfur transfer protein [K07237]
* tusC (ECS88_3732): methylsulfur transfer protein [K07236]
* tusD (ECS88_3733): methylsulfur transfer protein [K07235; EC 2.8.1.-]
* tusE (ECS88_0991): subunit of enzyme for 2-thio modification of mnm5s2U of tRNA anticodon U [K11179; EC 2.8.1.-]
* trmU (ECS88_1148): tRNA (5-methylaminomethyl-2-thiouridylate)-methyltransferase [K00566; EC 2.8.1.13]
* moaE (ECS88_0802): molybdopterin synthase, large subunit [K03635; EC 2.8.1.12]
* moaA (ECS88_0798): molybdopterin biosynthesis protein A [K03639; EC 4.1.99.22]
* moaD (ECS88_0801): molybdopterin synthase, small subunit [K03636]
* ynjE (ECS88_1809): putative exported thiosulfate sulfur transferase / thiosulfate binding protein [K21028; EC 2.8.1.11]
* moeB (ECS88_0843): molybdopterin synthase sulfurylase [K21029; EC 2.7.7.80]
* moaC (ECS88_0800): molybdopterin biosynthesis, protein C [K03637; EC 4.6.1.17]
* mogA (ECS88_0010): molybdochelatase MogA, involved in Moco biosynthesis [K03831; EC 2.7.7.75]
* moaB (ECS88_0799): molybdopterin biosynthesis protein B [K03638; EC 2.7.7.75]
* thiI (ECS88_0419): sulfurtransferase required for thiamine and 4-thiouridine biosynthesis [K03151; EC 2.8.1.4]
* thiS (ECS88_4452): sulphur carrier protein [K03154]
* thiF (ECS88_4453): thiamin (thiazole moiety) biosynthesis protein [K03148; EC 2.7.7.73]

Name of this pathway: Sulfur relay system - Escherichia coli O45:K1:H7 S88 (ExPEC)
KEGG pathway ecz04122
Class: Genetic Information Processing > Folding, sorting and degradation
